Pathway: Cobalamin transport and metabolism - Bacillus thuringiensis YBT-1518
KEGG pathway bthu04980
Organism: Bacillus thuringiensis YBT-1518 (Prokaryotes > Bacteria > Bacilli > Bacillus)
Derived from the reference map by orthology, which does not show that the pathway is active here.
Class: Organismal Systems > Digestive system

Interactions and regulation (reference wiring, genes placed by orthology)
  Key: -> activation, -| inhibition, => induced expression, =| repressed expression, --- binding, -+- dissociation, ..> indirect effect, -/- lost interaction, ... state change.
  YBT1518_08415 [MMAB] -> Cob(II)alamin (binding/association)

Genes
  YBT1518_08415: Cob(I)alamin adenosyltransferase PduO [K00798; EC 2.5.1.17]
  YBT1518_23490: 5-methyltetrahydrofolate--homocysteine methyltransferase [K00548; EC 2.1.1.13]
